One subsystem of 585528.15 (emmamglass/bacterialvaginosis_interactions), a genome-scale metabolic model of Gardnerella vaginalis ATCC 14018 = JCM 11026: 11 reactions and 11 genes.
The model file names no subsystems; reactions are grouped by the subsystem or pathway that their identifiers have in BiGG, VMH, KEGG or MetaCyc, so a group may be only a fragment of its pathway.
Identifiers like gvg:HMPREF0421_20042 are KEGG genes, often of other species, which seem to stand in for this genome's matching genes.

- ATP + L-Aspartate <=> ADP + 4-Phospho-L-aspartate in the cytosol. Aspartate Kinase (EC 2.7.2.4), encoded by gvg:HMPREF0421_20042 or blo:BL0493.
- 4-Phospho-L-aspartate + NADPH + H+ <=> L-Aspartate4-semialdehyde + NADP + Phosphate in the cytosol. Aspartate-Semialdehyde Dehydrogenase (EC 1.2.1.11), encoded by kci:CKCE_0405 or gvg:HMPREF0421_20040.
- L-Homoserine + NAD <=> NADH + H+ + L-Aspartate4-semialdehyde in the cytosol. Homoserine Dehydrogenase (EC 1.1.1.3), encoded by gvg:HMPREF0421_20315.
- NADP + L-Homoserine <=> NADPH + H+ + L-Aspartate4-semialdehyde in the cytosol. Homoserine Dehydrogenase (EC 1.1.1.3), encoded by gvg:HMPREF0421_20315.
- phosphoserine + H2O => Phosphate + L-Serine in the cytosol. L-O-Phosphoserine phosphohydrolase (EC 3.1.3.3), encoded by gvg:HMPREF0421_20795.
- L-Serine => NH3 + Pyruvate in the cytosol. L-Serine Ammonia-Lyase (EC 4.2.1.13, 4.3.1.17, 4.3.1.19), encoded by gvg:HMPREF0421_20456.
- L-Serine + Indoleglycerol phosphate <=> H2O + L-Tryptophan + Glyceraldehyde3-phosphate in the cytosol. L-Serine Hydro-Lyase [Adding 1-C-(Indol-3-Yl)Glycerol 3-Phosphate; L-Tryptophan And Glyceraldehyde-3-Phosphate-Forming] (EC 4.2.1.20), no gene assigned.
- 5-10-Methylenetetrahydrofolate + H2O + Glycine <=> L-Serine + Tetrahydrofolate in the cytosol. 5,10-Methylenetetrahydrofolate:glycine hydroxymethyltransferase (EC 2.1.2.1), no gene assigned.
- Creatine + H2O => Urea + Sarcosine in the cytosol. Creatine amidinohydrolase (EC 3.5.3.3), encoded by bph:Bphy_6284.
- ATP + L-Homoserine => O-Phospho-L-homoserine + ADP + H+ in the cytosol. ATP:L-homoserine O-phosphotransferase (EC 2.7.1.39), encoded by gvg:HMPREF0421_20316 or gvg:HMPREF0421_20507.
- H2O + O-Phospho-L-homoserine => L-Threonine + Phosphate in the cytosol. O-Phospho-L-homoserine phospho-lyase (adding water) (EC 4.2.3.1, 4.2.99.2), encoded by gvg:HMPREF0421_20865.

Genes: kci:CKCE_0405, gvg:HMPREF0421_20040, gvg:HMPREF0421_20456, gvg:HMPREF0421_20042, blo:BL0493, gvg:HMPREF0421_20795, gvg:HMPREF0421_20315, bph:Bphy_6284, gvg:HMPREF0421_20316, gvg:HMPREF0421_20507, gvg:HMPREF0421_20865

Subsystem: Glycine, serine and threonine metabolism